MetaCyc:TCA cycle II (plants and fungi) in Arabidopsis thaliana
Subsystem of Model Exported from COBRA Toolbox (emilpaulitz/PCM), a genome-scale metabolic model of Arabidopsis thaliana. It holds 4 reactions and 10 genes.

1. (S)-malate hydro-lyase (fumarate-forming), EC 4.2.1.2
   Malate <=> H2O, water + Fumarate  (chloroplast)
   Genes: A0A178U603
   Rhea 12460, 12461; KEGG R01082; MetaNetX MNXR99705
   Note: Imported from aragem model, gpr from Uniprot

2. acetyl-CoA:oxaloacetate C-acetyltransferase (thioester-hydrolysing), EC 2.3.3.1, 2.3.3.3, 2.3.3.5, 2.3.3.16
   H2O, water + [FA0705] CoA 2:0 [Acetyl coenzyme A] + Oxaloacetate => CoA + H+, proton + Citrate  (chloroplast)
   Genes: lcl_JACBKZ010000004.1_prot_KAF5952598.1_1478
   Rhea 16845, 16846; KEGG R00351; MetaNetX MNXR190844

3. citrate hydro-lyase (cis-aconitate-forming), EC 4.2.1.3
   Citrate <=> H2O, water + cis-Aconitate  (chloroplast)
   Genes: HYC85_011638 or HYC85_014508 or lcl_JACBKZ010000005.1_prot_KAF5949645.1_409
   Rhea 10228, 10229; KEGG R01325; MetaNetX MNXR154367

4. 2-oxoglutarate:NAD+ 2-oxidoreductase (CoA-succinylating);, EC 1.2.1.105
   NAD+ + CoA + alpha-Ketoglutarate, 2-Oxoglutarate => NADH + CO2, carbon dioxide + Succinyl-CoA  (chloroplast)
   Genes: GRMZM2G152958_T02.CDS or GRMZM2G152958_T01.CDS or GRMZM2G145595_T02.CDS or GRMZM2G145595_T01.CDS or GRMZM2G073774_T01.CDS
   Rhea 27786, 27787; KEGG R08549; MetaNetX MNXR190634
   Note: Evidence and GPR from Uniprot or BRENDA